SRR22360836_bin.2 (ParkinsonLab/Chicken_microbiome): resorcinol degradation
Organism: an organism or community that the file does not name
3 reactions and 1 gene.

1. 3-oxoadipate:NAD+ oxidoreductase, EC 1.3.1.32
   H+ + NADH + Maleylacetate → NAD + 3-Oxoadipate  (cytosol)
   Genes: k141_1997_1495_209

2. 3-oxoadipate:NADP+ oxidoreductase, EC 1.3.1.32
   H+ + NADPH + Maleylacetate → NADP + 3-Oxoadipate  (cytosol)
   Genes: k141_1997_1495_209

3. maleylacetate reductase, EC 1.3.1.32
   H+ + NADH + 5-Methylmaleylacetate → NAD + 2-Methyl-3-oxoadipate  (cytosol)
   Genes: k141_1997_1495_209